One subsystem of Lactobacillus reuteri MM4-1A (Tjmoutinho/Lactobacillus), a genome-scale metabolic model of Limosilactobacillus reuteri MM4-1A: 5 reactions and 5 genes.
The model file names no subsystems; reactions are grouped by the subsystem or pathway that their identifiers have in BiGG, VMH, KEGG or MetaCyc, so a group may be only a fragment of its pathway.

1. beta-Alanyl-N(pai)-methyl-L-histidine hydrolase, EC 3.4.13.20, 3.4.13.5
   H2O + Anserine <-> beta-Alanine + 1-Methylhistidine  (cytosol)
   Genes: 548485_._3_._peg_._547

2. N-Formyl-L-aspartate amidohydrolase, EC 3.5.1.15, 3.5.1.8
   H2O + N-Formyl-L-aspartate <-> L-Aspartate + Formate  (cytosol)
   Genes: 548485_._3_._peg_._1341

3. N-Formimino-L-glutamate formiminohydrolase, EC 3.5.3.8
   L-Glutamate + Formamide -> H2O + N-Formimino-L-glutamate  (cytosol)
   Genes: 548485_._3_._peg_._5

4. 5-Formiminotetrahydrofolate:L-glutamate N-formiminotransferase, EC 2.1.2.5
   L-Glutamate + 5-Formiminotetrahydrofolate <-> Tetrahydrofolate + N-Formimino-L-glutamate  (cytosol)
   Genes: 548485_._3_._peg_._1516

5. D-erythro-1-(Imidazol-4-yl)glycerol 3-phosphate hydro-lyase, EC 4.2.1.19
   D-erythro-imidazol-glycerol-phosphate -> H2O + imidazole acetol-phosphate  (cytosol)
   Genes: 548485_._3_._peg_._710

Genes: 548485_._3_._peg_._547, 548485_._3_._peg_._1341, 548485_._3_._peg_._5, 548485_._3_._peg_._710, 548485_._3_._peg_._1516

Subsystem: Histidine metabolism